A KEGG organism pathway
Organism: Streptomyces sp. ICC4 (Prokaryotes > Bacteria > Actinomycetota > Streptomyces)
Projected from a reference pathway through KEGG orthologs, so not all of it need apply to this organism.
Only part of this genome's gene assignments is listed here.

[Reaction sequence 1]
1) Propanoyl-CoA => (S)-Methylmalonyl-CoA. ATP + Propanoyl-CoA + HCO3- <=> ADP + Orthophosphate + (S)-Methylmalonyl-CoA (R01859, EC 6.4.1.3). Catalysed by acetyl-CoA/propionyl-CoA/long-chain acyl-CoA carboxylase, biotin carboxylase, biotin carboxyl carrier protein: DRB89_12765; propionyl-CoA/long-chain acyl-CoA carboxylase carboxyl transferase subunit: DRB89_12785; acyl-CoA carboxylase epsilon subunit: DRB89_12780.
2) (S)-Methylmalonyl-CoA <=> (R)-Methylmalonyl-CoA. (R)-Methylmalonyl-CoA <=> (S)-Methylmalonyl-CoA (R02765, EC 5.1.99.1). Catalysed by methylmalonyl-CoA/ethylmalonyl-CoA epimerase: mce (DRB89_01370).
3) (R)-Methylmalonyl-CoA <=> Succinyl-CoA (R00833, EC 5.4.99.2). Catalysed by methylmalonyl-CoA mutase: DRB89_05580, DRB89_05585; methylmalonyl-CoA mutase, N-terminal domain: DRB89_26945.

[Reaction sequence 2 (genes listed for only part of it)]
1) L-Leucine <=> 4-Methyl-2-oxopentanoate. L-Leucine + 2-Oxoglutarate <=> 4-Methyl-2-oxopentanoate + L-Glutamate (R01090, EC 2.6.1.42). Catalysed by branched-chain amino acid aminotransferase: DRB89_05440, DRB89_18460, DRB89_24790.
2) 4-Methyl-2-oxopentanoate + Enzyme N6-(lipoyl)lysine => [Dihydrolipoyllysine-residue (2-methylpropanoyl)transferase] S-(3-methylbutanoyl)dihydrolipoyllysine. 4-Methyl-2-oxopentanoate + Thiamin diphosphate <=> 3-Methyl-1-hydroxybutyl-ThPP + CO2 (R07601, EC 1.2.4.4). Catalysed by 2-oxoisovalerate dehydrogenase E1 component subunit alpha: pdhA (DRB89_18000), pdhA (DRB89_18080); 2-oxoisovalerate dehydrogenase E1 component subunit beta: DRB89_18005, DRB89_18085. Then: 3-Methyl-1-hydroxybutyl-ThPP + Enzyme N6-(lipoyl)lysine <=> [Dihydrolipoyllysine-residue (2-methylpropanoyl)transferase] S-(3-methylbutanoyl)dihydrolipoyllysine + Thiamin diphosphate (R07602, EC 1.2.4.4). Catalysed by 2-oxoisovalerate dehydrogenase E1 component subunit alpha: pdhA; 2-oxoisovalerate dehydrogenase E1 component subunit beta: DRB89_18005, DRB89_18085.
3) [Dihydrolipoyllysine-residue (2-methylpropanoyl)transferase] S-(3-methylbutanoyl)dihydrolipoyllysine => 3-Methylbutanoyl-CoA + Enzyme N6-(dihydrolipoyl)lysine. 3-Methylbutanoyl-CoA + Enzyme N6-(dihydrolipoyl)lysine <=> CoA + [Dihydrolipoyllysine-residue (2-methylpropanoyl)transferase] S-(3-methylbutanoyl)dihydrolipoyllysine (R04097, EC 2.3.1.168). Catalysed by 2-oxoisovalerate dehydrogenase E2 component (dihydrolipoyl transacylase): DRB89_18010, DRB89_18090.
4) Enzyme N6-(dihydrolipoyl)lysine => Enzyme N6-(lipoyl)lysine. Enzyme N6-(dihydrolipoyl)lysine + NAD+ <=> Enzyme N6-(lipoyl)lysine + NADH + H+ (R07618, EC 1.8.1.4). Catalysed by dihydrolipoyl dehydrogenase: lpdA (DRB89_10625).
5) From the product of step 3: 3-Methylbutanoyl-CoA => 3-Methylcrotonyl-CoA. 3-Methylbutanoyl-CoA + FAD <=> 3-Methylcrotonyl-CoA + FADH2 (R04095, EC 1.3.8.7). Catalysed by acyl-CoA dehydrogenase: DRB89_06435, DRB89_16890, DRB89_22275, DRB89_30180, DRB89_36560.
6) 3-Methylcrotonyl-CoA => 3-Methylglutaconyl-CoA. ATP + 3-Methylcrotonyl-CoA + HCO3- <=> ADP + Orthophosphate + 3-Methylglutaconyl-CoA (R04138, EC 6.4.1.4). Catalysed by 3-methylcrotonyl-CoA carboxylase alpha subunit: DRB89_02905; 3-methylcrotonyl-CoA carboxylase beta subunit: DRB89_02900.
7) 3-Methylglutaconyl-CoA <=> (S)-3-Hydroxy-3-methylglutaryl-CoA. Reaction R02085.
8) (S)-3-Hydroxy-3-methylglutaryl-CoA => Acetoacetate. (S)-3-Hydroxy-3-methylglutaryl-CoA <=> Acetyl-CoA + Acetoacetate (R01360, EC 4.1.3.4). Catalysed by hydroxymethylglutaryl-CoA lyase: DRB89_02910.

[Further reactions]
- 3-Methyl-2-oxobutanoic acid + Thiamin diphosphate => 2-Methyl-1-hydroxypropyl-ThPP. 3-Methyl-2-oxobutanoic acid + Thiamin diphosphate <=> 2-Methyl-1-hydroxypropyl-ThPP + CO2 (R07599, EC 1.2.4.4). Catalysed by 2-oxoisovalerate dehydrogenase E1 component subunit alpha: pdhA; 2-oxoisovalerate dehydrogenase E1 component subunit beta: DRB89_18005, DRB89_18085.
- 2-Methyl-1-hydroxypropyl-ThPP + Enzyme N6-(lipoyl)lysine <=> [Dihydrolipoyllysine-residue (2-methylpropanoyl)transferase] S-(2-methylpropanoyl)dihydrolipoyllysine + Thiamin diphosphate (R07600, EC 1.2.4.4). Catalysed by 2-oxoisovalerate dehydrogenase E1 component subunit alpha: pdhA; 2-oxoisovalerate dehydrogenase E1 component subunit beta: DRB89_18005, DRB89_18085.
- (S)-3-Methyl-2-oxopentanoic acid + Thiamin diphosphate => 2-Methyl-1-hydroxybutyl-ThPP. (S)-3-Methyl-2-oxopentanoic acid + Thiamin diphosphate <=> 2-Methyl-1-hydroxybutyl-ThPP + CO2 (R07603, EC 1.2.4.4). Catalysed by 2-oxoisovalerate dehydrogenase E1 component subunit alpha: pdhA; 2-oxoisovalerate dehydrogenase E1 component subunit beta: DRB89_18005, DRB89_18085.
- Enzyme N6-(lipoyl)lysine + 2-Methyl-1-hydroxybutyl-ThPP => [Dihydrolipoyllysine-residue (2-methylpropanoyl)transferase] S-(2-methylbutanoyl)dihydrolipoyllysine + Thiamin diphosphate. 2-Methyl-1-hydroxybutyl-ThPP + Enzyme N6-(lipoyl)lysine <=> [Dihydrolipoyllysine-residue (2-methylpropanoyl)transferase] S-(2-methylbutanoyl)dihydrolipoyllysine + Thiamin diphosphate (R07604, EC 1.2.4.4). Catalysed by 2-oxoisovalerate dehydrogenase E1 component subunit alpha: pdhA; 2-oxoisovalerate dehydrogenase E1 component subunit beta: DRB89_18005, DRB89_18085.
- [Dihydrolipoyllysine-residue (2-methylpropanoyl)transferase] S-(2-methylbutanoyl)dihydrolipoyllysine => (S)-2-Methylbutanoyl-CoA + Enzyme N6-(dihydrolipoyl)lysine. (S)-2-Methylbutanoyl-CoA + Enzyme N6-(dihydrolipoyl)lysine <=> CoA + [Dihydrolipoyllysine-residue (2-methylpropanoyl)transferase] S-(2-methylbutanoyl)dihydrolipoyllysine (R03174, EC 2.3.1.168). Catalysed by 2-oxoisovalerate dehydrogenase E2 component (dihydrolipoyl transacylase): DRB89_18010, DRB89_18090.
- (S)-2-Methylbutanoyl-CoA => 2-Methylbut-2-enoyl-CoA. (S)-2-Methylbutanoyl-CoA + Acceptor <=> 2-Methylbut-2-enoyl-CoA + Reduced acceptor (R03172, EC 1.3.8.5, 1.3.8.7). Catalysed by acyl-CoA dehydrogenase: DRB89_06435, DRB89_16890, DRB89_22275, DRB89_30180, DRB89_36560; short-chain 2-methylacyl-CoA dehydrogenase: DRB89_02915.
- 2-Methylbut-2-enoyl-CoA => (2S,3S)-3-Hydroxy-2-methylbutanoyl-CoA. (2S,3S)-3-Hydroxy-2-methylbutanoyl-CoA <=> 2-Methylbut-2-enoyl-CoA + H2O (R04204, EC 4.2.1.17). Catalysed by enoyl-CoA hydratase: DRB89_23795; 3-hydroxyacyl-CoA dehydrogenase / enoyl-CoA hydratase / 3-hydroxybutyryl-CoA epimerase: DRB89_25075.
- (2S,3S)-3-Hydroxy-2-methylbutanoyl-CoA <=> 2-Methylacetoacetyl-CoA. (2S,3S)-3-Hydroxy-2-methylbutanoyl-CoA + NAD+ <=> 2-Methylacetoacetyl-CoA + NADH + H+ (R04203, EC 1.1.1.35). Catalysed by 3-hydroxyacyl-CoA dehydrogenase / enoyl-CoA hydratase / 3-hydroxybutyryl-CoA epimerase: DRB89_25075.
- 2-Methylacetoacetyl-CoA => Propanoyl-CoA + Acetyl-CoA. Propanoyl-CoA + Acetyl-CoA <=> CoA + 2-Methylacetoacetyl-CoA (R00927, EC 2.3.1.16). Catalysed by acetyl-CoA acyltransferase: DRB89_03515, DRB89_06290, DRB89_30070, DRB89_40345.
- Acetyl-CoA <=> Acetoacetyl-CoA. 2 Acetyl-CoA <=> CoA + Acetoacetyl-CoA (R00238, EC 2.3.1.16, 2.3.1.9). Catalysed by acetyl-CoA C-acetyltransferase: DRB89_01365, DRB89_07530, DRB89_10305, DRB89_25070; acetyl-CoA acyltransferase: DRB89_03515, DRB89_06290, DRB89_30070, DRB89_40345.
- [Dihydrolipoyllysine-residue (2-methylpropanoyl)transferase] S-(2-methylpropanoyl)dihydrolipoyllysine => 2-Methylpropanoyl-CoA + Enzyme N6-(dihydrolipoyl)lysine. 2-Methylpropanoyl-CoA + Enzyme N6-(dihydrolipoyl)lysine <=> CoA + [Dihydrolipoyllysine-residue (2-methylpropanoyl)transferase] S-(2-methylpropanoyl)dihydrolipoyllysine (R02662, EC 2.3.1.168). Catalysed by 2-oxoisovalerate dehydrogenase E2 component (dihydrolipoyl transacylase): DRB89_18010, DRB89_18090.
- 2-Methylpropanoyl-CoA => 2-Methylprop-2-enoyl-CoA. 2-Methylpropanoyl-CoA + Acceptor <=> 2-Methylprop-2-enoyl-CoA + Reduced acceptor (R02661, EC 1.3.8.5, 1.3.8.7). Catalysed by acyl-CoA dehydrogenase: DRB89_06435, DRB89_16890, DRB89_22275, DRB89_30180, DRB89_36560; short-chain 2-methylacyl-CoA dehydrogenase: DRB89_02915.
- 2-Methylprop-2-enoyl-CoA => (S)-3-Hydroxyisobutyryl-CoA. 2-Methylprop-2-enoyl-CoA + H2O <=> (S)-3-Hydroxyisobutyryl-CoA (R04224, EC 4.2.1.17). Catalysed by enoyl-CoA hydratase: DRB89_23795; 3-hydroxyacyl-CoA dehydrogenase / enoyl-CoA hydratase / 3-hydroxybutyryl-CoA epimerase: DRB89_25075.
- (S)-3-Hydroxyisobutyrate <=> (S)-Methylmalonate semialdehyde. (S)-3-Hydroxyisobutyrate + NAD+ <=> (S)-Methylmalonate semialdehyde + NADH + H+ (R05066, EC 1.1.1.31). Catalysed by 3-hydroxyisobutyrate dehydrogenase: DRB89_17685.
- (S)-Methylmalonate semialdehyde => Methylmalonate. (S)-Methylmalonate semialdehyde + NAD+ + H2O <=> Methylmalonate + NADH + H+ (R03869, EC 1.2.1.3). Catalysed by aldehyde dehydrogenase (NAD+): DRB89_20115, DRB89_21565, DRB89_25940, DRB89_35360, DRB89_39040.
- 3-Methylcrotonyl-CoA <=> 3-Hydroxyisovaleryl-CoA. 3-Hydroxyisovaleryl-CoA <=> 3-Methylcrotonyl-CoA + H2O (R04137, EC 4.2.1.17). Catalysed by enoyl-CoA hydratase: DRB89_23795; 3-hydroxyacyl-CoA dehydrogenase / enoyl-CoA hydratase / 3-hydroxybutyryl-CoA epimerase: DRB89_25075.
- Acetoacetate <=> Acetoacetyl-CoA. Succinyl-CoA + Acetoacetate <=> Succinate + Acetoacetyl-CoA (R00410, EC 2.8.3.5). Catalysed by 3-oxoacid CoA-transferase subunit A: DRB89_36635; 3-oxoacid CoA-transferase subunit B: DRB89_36640.
- Acetoacetate => Acetoacetyl-CoA. ATP + Acetoacetate + CoA <=> AMP + Diphosphate + Acetoacetyl-CoA (R01357, EC 6.2.1.16). Catalysed by acetoacetyl-CoA synthetase: DRB89_37150.
- L-Valine <=> 3-Methyl-2-oxobutanoic acid. L-Valine + 2-Oxoglutarate <=> 3-Methyl-2-oxobutanoic acid + L-Glutamate (R01214, EC 2.6.1.42). Catalysed by branched-chain amino acid aminotransferase: DRB89_05440, DRB89_18460, DRB89_24790.
- L-Valine <=> 3-Methyl-2-oxobutanoic acid. L-Valine + H2O + NAD+ <=> 3-Methyl-2-oxobutanoic acid + Ammonia + NADH + H+ (R01434, EC 1.4.1.23). Catalysed by valine dehydrogenase (NAD+): DRB89_17300.
- 2-Methyl-3-oxopropanoate => Propanoyl-CoA. 2-Methyl-3-oxopropanoate + CoA + NAD+ <=> Propanoyl-CoA + CO2 + NADH + H+ (R00922, EC 1.2.1.27). Catalysed by malonate-semialdehyde dehydrogenase (acetylating) / methylmalonate-semialdehyde dehydrogenase: mmsA (DRB89_35315).
- L-Isoleucine <=> (S)-3-Methyl-2-oxopentanoic acid. L-Isoleucine + 2-Oxoglutarate <=> (S)-3-Methyl-2-oxopentanoic acid + L-Glutamate (R02199, EC 2.6.1.42). Catalysed by branched-chain amino acid aminotransferase: DRB89_05440, DRB89_18460, DRB89_24790.
- L-3-Aminoisobutanoate <=> (S)-Methylmalonate semialdehyde. L-3-Aminoisobutanoate + 2-Oxoglutarate <=> (S)-Methylmalonate semialdehyde + L-Glutamate (R04188, EC 2.6.1.22). Catalysed by 4-aminobutyrate aminotransferase / (S)-3-amino-2-methylpropionate transaminase / 5-aminovalerate transaminase: gabT (DRB89_06770).

Name of this pathway: Valine, leucine and isoleucine degradation - Streptomyces sp. ICC4
KEGG pathway stic00280
Class: Metabolism > Amino acid metabolism

[Modules complete in this genome]
- Propanoyl-CoA metabolism, propanoyl-CoA => succinyl-CoA (M00741)
